A KEGG organism pathway
Organism: Rhodococcus sp. P1Y (Prokaryotes > Bacteria > Actinomycetota > Rhodococcus)
Projected from a reference pathway through KEGG orthologs, so not all of it need apply to this organism.

Reactions
L-Methionine => S-Adenosyl-L-methionine. Orthophosphate + Diphosphate + S-Adenosyl-L-methionine <=> ATP + L-Methionine + H2O (R00177, EC 2.5.1.6). Catalysed by S-adenosylmethionine synthetase: D8W71_16520.
cis-beta-D-Glucosyl-2-hydroxycinnamate => cis-2-Hydroxycinnamate. cis-beta-D-Glucosyl-2-hydroxycinnamate + H2O <=> cis-2-Hydroxycinnamate + D-Glucose (R04998, EC 3.2.1.21). Catalysed by beta-glucosidase: D8W71_08275.

The pathway described above: Biosynthesis of various plant secondary metabolites - Rhodococcus sp. P1Y
KEGG pathway rhop00999
Class: Metabolism > Biosynthesis of other secondary metabolites
